Ubiquinone and other terpenoid-quinone biosynthesis in Collinsella aerofaciens
Subsystem of 74426.49 (emmamglass/Bacterial_Pathogens_GENRE_Database), a genome-scale metabolic model of Collinsella aerofaciens. It holds 7 reactions and 11 genes.
The model file names no subsystems; reactions are grouped by the subsystem or pathway that their identifiers have in BiGG, VMH, KEGG or MetaCyc, so a group may be only a fragment of its pathway.
Gene identifiers with a prefix, such as caer:CSV91_07405, appear to be sequence matches in KEGG and can belong to other species.

- L-Tyrosine + 2-Oxoglutarate <=> p-hydroxyphenylpyruvate + L-Glutamate in the cytosol. Tyrosine Transaminase (EC 2.6.1.1, 2.6.1.5, 2.6.1.57), encoded by caer:CSV91_07405 or thq:T2812B_07765 or caer:CSV91_06650 or mdv:C5Q96_00430.
- mql7 + NADH + H+ <=> Menaquinol + NAD in the cytosol. Nadh:Menaquinone Oxidoreductase (EC 1.6.5.2), encoded by dbr:Deba_1858 or bast:BAST_0900.
- Vitamin K1 + AH2 <=> Phytonadiol + A in the cytosol. Nadh:Phylloquinone Oxidoreductase (EC 1.6.5.2), encoded by dbr:Deba_1858 or bast:BAST_0900.
- 2-Polyprenylphenol + CO2 <=> 4-Hydroxy-3-polyprenylbenzoate + H+ in the cytosol. 4-hydroxy-3-polyprenylbenzoate carboxy-lyase (EC 4.1.1.-), encoded by cgo:Corgl_0124 or kpn:KPN_01161.
- Chorismate => Pyruvate + 4-Hydroxybenzoate in the cytosol. chorismate pyruvate-lyase (4-hydroxybenzoate-forming) (EC 4.1.3.40), encoded by cbac:JI75_04380.
- Isochorismate + 2-Oxoglutarate + H+ => 2-Succinyl-5-enolpyruvyl-6-hydroxy-3-cyclohexene-1-carboxylate + CO2 in the cytosol. Sephchc Synthase (EC 2.2.1.9), encoded by tpi:TREPR_2540.
- 2-Methyl-6-phytylquinol + S-Adenosyl-L-methionine => 2,3-Dimethyl-5-phytylquinol + S-Adenosyl-homocysteine + H+ in the cytosol. R07501 (EC 2.1.1.-, 2.1.1.295), encoded by cwa:CwatDRAFT_4775.